Organism: Homo sapiens
Category: Metabolic

Description:
A triglyceride (TG, triacylglycerol, TAG, or triacylglyceride) is an ester derived from glycerol and three fatty acids. Triglycerides are the main constituents of body fat in humans and other animals, as well as vegetable fat. They are also present in the blood to enable the bidirectional transference of adipose fat and blood glucose from the liver, and are a major component of human skin oils. (Wikipedia) De novo biosynthesis of triglycerides is also known as the phosphatidic acid pathway, and it is mainly associated with the liver and adipose tissue. All membrane-localized enzymes are coloured dark green in the image. First, dihydroxyacetone phosphate (or glycerone phosphate) from glycolysis is used by the cytosolic enzyme glycerol-3-phosphate dehydrogenase [NAD(+)] to synthesize sn-glycerol 3-phosphate. Second, the mitochondrial outer membrane enzyme glycerol-3-phosphate acyltransferase esterifies an acyl-group to the sn-1 position of sn-glycerol 3-phosphate to form 1-acyl-sn-glycerol 3-phosphate (lysophosphatidic acid or LPA). The next three steps are localized to the endoplasmic reticulum membrane. The enzyme 1-acyl-sn-glycerol-3-phosphate acyltransferase converts LPA into phosphatidic acid (1,2-diacyl-sn-glycerol 3-phosphate) by esterifying an acyl-group to the sn-2 position of the glycerol backbone. Next, magnesium-dependent phosphatidate phosphatase catalyzes the conversion of phosphatidic acid into diacylglycerol. Last, the enzyme diacylglycerol O-acyltransferase synthesizes triacylglycerol from diacylglycerol and a fatty acyl-CoA.

Proteins:
Glycerol-3-phosphate acyltransferase 1, mitochondrial (GPAM, Q9HCL2); Glycerol-3-phosphate dehydrogenase [NAD(+)], cytoplasmic (GPD1, P21695); 1-acyl-sn-glycerol-3-phosphate acyltransferase alpha (AGPAT1, Q99943); Diacylglycerol O-acyltransferase 1 (DGAT1, O75907); Phosphatidate phosphatase LPIN1 (LPIN1, Q14693)

Metabolites:
Coenzyme A; DG(10:0/i-19:0/0:0); Decanoyl-CoA; Dihydroxyacetone phosphate; Glycerol 3-phosphate; Hydrogen Ion; Isononadecanoyl-CoA; LPA(10:0/0:0); NAD; NADH; PA(10:0/i-19:0); Phosphate; TG(10:0/i-19:0/13:0); Tridecanoyl-CoA; Water

Reactions and transport:
1. NADH + Dihydroxyacetone phosphate + Hydrogen Ion => NAD + Glycerol 3-phosphate; catalyst: Glycerol-3-phosphate dehydrogenase [NAD(+)], cytoplasmic (GPD1)
2. Decanoyl-CoA + Glycerol 3-phosphate => Coenzyme A + LPA(10:0/0:0); catalyst: Glycerol-3-phosphate acyltransferase 1, mitochondrial (GPAM)
3. LPA(10:0/0:0) + Isononadecanoyl-CoA => Coenzyme A + PA(10:0/i-19:0); catalyst: 1-acyl-sn-glycerol-3-phosphate acyltransferase alpha (AGPAT1)
4. PA(10:0/i-19:0) + Water => DG(10:0/i-19:0/0:0) + Phosphate; catalyst: Phosphatidate phosphatase LPIN1 (LPIN1)
5. DG(10:0/i-19:0/0:0) + Tridecanoyl-CoA => Coenzyme A + TG(10:0/i-19:0/13:0); catalyst: Diacylglycerol O-acyltransferase 1 (DGAT1)

Linked pathways:
Glycolysis via Dihydroxyacetone phosphate

References:
PMID 18238778, PMID 21873652, PMID 16214399, PMID 8944226, PMID 24549054, PMID 7772607, PMID 14702039, PMID 17974005

Pathway: De Novo Triacylglycerol Biosynthesis TG(10:0/i-19:0/13:0) (SMP0032266, PW033165)